AGORA2 Streptococcus agalactiae LMG 14838: Glycolysis/gluconeogenesis
Organism: Streptococcus agalactiae LMG 14838
32 reactions and 55 genes.

reaction | equation | compartment | EC | gene rule | PMID
6-phospho-beta-glucosidase | H2O + Salicin 6-phosphate => 2-(Hydroxymethyl)phenol + D-Glucose 6-phosphate | cytosol | 3.2.1.86 | SAG0137_RS23715 or WP_000989485.1 or WP_000215675.1 or SAG0137_RS19830 | -
alpha-D-Glucose 6-phosphate ketol-isomerase | D-Glucose 6-phosphate <=> beta-D-glucose 6-phosphate | cytosol | 5.3.1.9 | WP_000148893.1 or SAG0137_RS18085 | -
beta-D-Glucose 6-phosphate ketol-isomerase | beta-D-glucose 6-phosphate <=> D-Fructose 6-phosphate | cytosol | 5.3.1.9 | WP_000148893.1 or SAG0137_RS18085 | -
Phosphofructokinase | ATP + D-Fructose 6-phosphate => ADP + D-Fructose 1,6-bisphosphate + H+ | cytosol | 2.7.1.11 | SAG0137_RS19245 or SAG0137_RS21710 | -
Fructose-Bisphosphate Aldolase | D-Fructose 1,6-bisphosphate <=> Dihydroxyacetone phosphate + Glyceraldehyde 3-phosphate | cytosol | 4.1.2.13 | SAG0137_RS23160 | -
Triose-Phosphate Isomerase | Dihydroxyacetone phosphate <=> Glyceraldehyde 3-phosphate | cytosol | 5.3.1.1 | SAG0137_RS19970 | -
glyceraldehyde-3-phosphate dehydrogenase (NADP+) irreversible | Glyceraldehyde 3-phosphate + H2O + NADP+ => 3-Phospho-D-glycerate + 2 H+ + NADPH | cytosol | - | SAG0137_RS19680 | -
Phosphoglycerate Kinase | 3-Phospho-D-glycerate + ATP <=> 3-Phospho-D-glyceroyl phosphate + ADP | cytosol | 2.7.2.3 | QOR44_RS08600 or SAG0137_RS21415 | -
Glyceraldehyde-3-Phosphate Dehydrogenase | Glyceraldehyde 3-phosphate + NAD+ + phosphate <=> 3-Phospho-D-glyceroyl phosphate + H+ + NADH | cytosol | 1.2.1.12, 1.2.1.59 | SAG0137_RS21425 | -
D-Glyceraldehyde-3-phosphate:NADP+ oxidoreductase(phosphorylating) | Glyceraldehyde 3-phosphate + NADP+ + phosphate <=> 3-Phospho-D-glyceroyl phosphate + H+ + NADPH | cytosol | 1.2.1.13, 1.2.1.59 | SAG0137_RS23615 | -
Phosphoglycerate Mutase | D-Glycerate 2-phosphate <=> 3-Phospho-D-glycerate | cytosol | 5.4.2.1, 5.4.2.11, 5.4.2.12 | SAG0137_RS19965 or WP_000049271.1 or WP_000675284.1 | -
Fructose-Bisphosphatase | D-Fructose 1,6-bisphosphate + H2O => D-Fructose 6-phosphate + phosphate | cytosol | 3.1.3.11 | SAG0137_RS13330 | -
Glucose-6-Phosphate Isomerase | D-Glucose 6-phosphate <=> D-Fructose 6-phosphate | cytosol | 5.3.1.9 | SAG0137_RS18085 or WP_000148893.1 | -
Phosphoglucomutase | D-Glucose 1-phosphate <=> D-Glucose 6-phosphate | cytosol | 5.4.2.2, 5.4.2.5, 5.4.2.8 | SAG0137_RS24055 or QOR44_RS05340 or WP_001106843.1 | -
Salicin 6 phosphate glucohydrolase | H2O + Salicin 6-phosphate => 2-(Hydroxymethyl)phenol + beta-D-glucose 6-phosphate | cytosol | 3.2.1.86 | (SAG0137_RS23715 or WP_000215675.1 or WP_000989485.1 or SAG0137_RS19830) or (WP_000989485.1 or WP_000215675.1 or SAG0137_RS19830 or SAG0137_RS23715) | -
Arbutin 6-phosphate glucohydrolase | Arbutin 6-phosphate + H2O => D-Glucose 6-phosphate + Hydroquinone | cytosol | 3.2.1.86 | SAG0137_RS23715 or WP_000215675.1 or WP_000989485.1 or SAG0137_RS19830 | -
Arbutin 6-phosphate glucohydrolase | Arbutin 6-phosphate + H2O => beta-D-glucose 6-phosphate + Hydroquinone | cytosol | 3.2.1.86 | (SAG0137_RS23715 or SAG0137_RS19830 or WP_000215675.1 or WP_000989485.1) or (SAG0137_RS19830 or WP_000215675.1 or WP_000989485.1 or SAG0137_RS23715) | -
Acetyl Coenzyme A Synthetase | Acetate + ATP + CoA => Acetyl-CoA + AMP + Diphosphate | cytosol | 6.2.1.1 | - | -
alcohol dehydrogenase (ethanol) | Ethanol + NAD+ <=> Acetaldehyde + H+ + NADH | cytosol | 1.1.1.1, 1.1.1.71 | (QOR44_RS07990 or SAG0137_RS14075 or SAG0137_RS14070) or (SAG0137_RS14070 or SAG0137_RS14075 or QOR44_RS07990) | -
6-phospho-beta-glucosidase | 6-Phospho-beta-D-glucosyl-(1,4)-D-glucose + H2O => D-Glucose 6-phosphate + D-glucose | cytosol | 3.2.1.86 | (SAG0137_RS23715 or SAG0137_RS19830 or WP_000989485.1 or WP_000215675.1) or (SAG0137_RS23715 or WP_000215675.1 or WP_000989485.1 or SAG0137_RS19830) | -
aldose 1-epimerase (glucose), reversible | beta D-glucose <=> D-glucose | cytosol | 5.1.3.3 | SAG0137_RS20470 or QOR44_RS02455 | -
Hexokinase (D-Glucose:ATP) | ATP + D-glucose => ADP + D-Glucose 6-phosphate + H+ | cytosol | 2.7.1.1, 2.7.1.2 | SAG0137_RS13110 or QOR44_RS02610 | -
Enolase | D-Glycerate 2-phosphate <=> H2O + Phosphoenolpyruvate | cytosol | 4.2.1.11 | SAG0137_RS22835 or eno | -
Pyruvate Kinase | ADP + H+ + Phosphoenolpyruvate => ATP + Pyruvate | cytosol | 2.7.1.40 | SAG0137_RS19240 or WP_001042784.1 | -
L-Lactate Dehydrogenase | L-lactate + NAD+ <=> H+ + NADH + Pyruvate | cytosol | 1.1.1.27 | (WP_000197049.1 or QOR44_RS04470 or SAG0137_RS19160 or SAG0137_RS23165) or (WP_000197049.1 or SAG0137_RS23165 or SAG0137_RS19160 or QOR44_RS04470) | -
Pyruvate,phosphate dikinase. | ATP + phosphate + Pyruvate => AMP + H+ + Phosphoenolpyruvate + Diphosphate | cytosol | 2.7.9.1 | SAG0137_RS15525 or WP_000448273.1 | -
fructose-1-phosphate kinase | ATP + D-Fructose 1-phosphate => ADP + D-Fructose 1,6-bisphosphate + H+ | cytosol | 2.7.1.56 | (WP_000604238.1 or WP_000604234.1 or WP_000604309.1 or SAG0137_RS14850 or SAG0137_RS21965 or SAG0137_RS17435 or SAG0137_RS18605) and (SAG0137_RS17025 or WP_000118168.1 or SAG0137_RS18605 or WP_000640758.1) | -
glucose-1-phosphate adenylyltransferase | ATP + D-Glucose 1-phosphate + H+ => ADP alpha-D-glucoside(2-) + Diphosphate | cytosol | 2.7.7.27 | (SAG0137_RS19535 or QOR44_RS04090) and SAG0137_RS19530 | -
ATPD-glucose 6-phosphotransferase | ATP + beta D-glucose => ADP + beta-D-glucose 6-phosphate + H+ | cytosol | 2.7.1.1 | QOR44_RS02610 or SAG0137_RS13110 | -
pyruvate dehydrogenase (dihydrolipoamide dehydrogenase) | dihydrolipoamide + NAD+ => H+ + lipoamide + NADH | cytosol | 1.8.1.4 | SAG0137_RS23090 | -
Phosphoenolpyruvate Carboxykinase (GTP) | GTP + Oxaloacetate => CO2 + GDP + Phosphoenolpyruvate | cytosol | 4.1.1.32 | SAG0137_RS24065 or WP_000595814.1 | -
Phosphofructokinase | ATP + D-Tagatose 6-phosphate => ADP + H+ + D-Tagatose 1,6-biphosphate | cytosol | 2.7.1.11 | ((WP_000604234.1 or WP_000604238.1 or WP_000604309.1 or SAG0137_RS14850 or SAG0137_RS21965 or SAG0137_RS17435 or SAG0137_RS18605) and (SAG0137_RS17025 or WP_000118168.1 or SAG0137_RS18605 or WP_000640758.1)) or SAG0137_RS19245 or SAG0137_RS21710 | -

Genes: SAG0137_RS23715, WP_000989485.1, WP_000215675.1, SAG0137_RS19830, QOR44_RS07990, SAG0137_RS14075, SAG0137_RS14070, SAG0137_RS19680, SAG0137_RS22835, eno, SAG0137_RS23160, SAG0137_RS13330, WP_000604238.1, WP_000604234.1, WP_000604309.1, SAG0137_RS14850, SAG0137_RS21965, SAG0137_RS17435, SAG0137_RS18605, SAG0137_RS17025, WP_000118168.1, WP_000640758.1, WP_000148893.1, SAG0137_RS18085, SAG0137_RS20470, QOR44_RS02455, SAG0137_RS21425, SAG0137_RS23615, SAG0137_RS19535, QOR44_RS04090, SAG0137_RS19530, SAG0137_RS13110, QOR44_RS02610, WP_000197049.1, QOR44_RS04470, SAG0137_RS19160, SAG0137_RS23165, SAG0137_RS23090, SAG0137_RS24065, WP_000595814.1, SAG0137_RS19245, SAG0137_RS21710, QOR44_RS08600, SAG0137_RS21415, SAG0137_RS19965, WP_000049271.1, WP_000675284.1, SAG0137_RS24055, QOR44_RS05340, WP_001106843.1, SAG0137_RS15525, WP_000448273.1, SAG0137_RS19240, WP_001042784.1, SAG0137_RS19970